One subsystem of Automatically generated model for Zebrafish-Brain-dko - Zebrafish-Brain-dko (SimonLammmm/ad-pd-retinoid), a genome-scale metabolic model of an organism or community that the file does not name: 14 reactions.
The model file names no subsystems; reactions are grouped by the subsystem or pathway that their identifiers have in BiGG, VMH, KEGG or MetaCyc, so a group may be only a fragment of its pathway.

reaction | equation | compartment | EC | gene rule | PMID
(S)-Lactate:ferricytochrome-c 2-oxidoreductase [mitochondria] | 2 Ferricytochrome c [mitochondrial inner membrane] + L-Lactate [mitochondrial matrix] → Pyruvate [mitochondrial matrix] + 2 H+ [mitochondrial matrix] + 2 Ferrocytochrome C [mitochondrial inner membrane] | several | - | - | -
UDP-glucose 4-epimerase [cytosol] | UDPglucose ⇌ UDPgalactose | cytoplasm | 5.1.3.2 | - | -
methanol:NAD+ oxidoreductase [cytosol] | NAD+ + Methanol ⇌ NADH + Formaldehyde + H+ | cytoplasm | 1.1.1.244 | - | -
Acetaldehyde:NAD+ oxidoreductase [cytosol] | H2O + NAD+ + Acetaldehyde → NADH + Acetate + H+ | cytoplasm | 1.2.1.5, 1.2.1.3 | - | -
Acetaldehyde:NADP+ oxidoreductase [cytosol] | H2O + NADP+ + Acetaldehyde → NADPH + Acetate + H+ | cytoplasm | 1.2.1.5 | - | -
ATP:glycerol 3-phosphotransferase [mitochondrial outer membrane] | ATP + Glycerol → ADP + Glycerol 3-phosphate | cytoplasm | 2.7.1.30 | - | -
alpha-D-Glucose 1-phosphate 1,6-phosphomutase [cytosol] | D-Glucose 1-phosphate ⇌ Alpha-D-glucose 6 phosphate | cytoplasm | 5.4.2.2 | - | -
Glycerol:NAD+ oxidoreductase [cytosol] | NAD+ + Glycerol ⇌ NADH + H+ + D-Glyceraldehyde | cytoplasm | 1.1.1.21 | - | -
D-Ribose 1,5-phosphomutase [cytosol] | Alpha-D-Ribose 1-phosphate ⇌ Ribose 5-phosphate | cytoplasm | 5.4.2.2 | - | -
N-Acetylneuraminate pyruvate-lyase (N-acetyl-D-mannosamine-forming) [cytosol] | N-Acetylneuraminate → Pyruvate + N-Acetyl-D-mannosamine | cytoplasm | 4.1.3.3 | - | -
N-Acetyl-D-glucosamine-6-phosphate amidohydrolase [cytosol] | H2O + N-Acetyl-D-glucosamine 6-phosphate → Acetate + D-Glucosamine 6-phosphate | cytoplasm | 3.5.1.25 | - | -
D-glucosamine-6-phosphate aminohydrolase (ketol isomerizing); [cytosol] | H2O + D-Glucosamine 6-phosphate → Ammonia + D-Fructose 6-phosphate | cytoplasm | 3.5.99.6 | - | -
Phenylacetaldehyde:NAD+ oxidoreductase [cytosol] | H2O + NAD+ + Phenylacetaldehyde ⇌ NADH + H+ + Phenylacetic acid | cytoplasm | 1.2.1.5 | - | -
[Golgi membrane] | NADH + H+ + Butanal ⇌ NAD+ + 1-Butanol | cytoplasm | 1.1.1, 1.1.1.- | - | -

Subsystem: Alternate Carbon Metabolism